AGORA2 Helicobacter pylori Hp P 2b: genome-scale metabolic model of Helicobacter pylori Hp P 2b (version 2.01)
AGORA2 reconstructs the metabolism of human-associated microbes: drafts from KBase/ModelSEED refined with the DEMETER pipeline (Heinken et al. 2023, PMID 36658342).

The model has 1282 reactions, 1329 metabolites and 621 genes. Metabolites by compartment: cytoplasm 1107, extracellular 111, periplasm 111.
Reactions are grouped by the subsystem they have in other AGORA2 strains.

Subsystems (reactions, genes):
- Transport, periplasmatic: 213, 0
- Glycerophospholipid metabolism: 149, 34
- Exchange/demand reaction: 123, 106
- Fatty acid synthesis: 99, 6
- Nucleotide interconversion: 52, 28
- Cell wall biosynthesis: 35, 26
- Lipopolysaccharide biosynthesis: 31, 21
- Arginine and proline metabolism: 24, 32
- Folate metabolism: 24, 20
- Glycolysis/gluconeogenesis: 20, 19
- Ubiquinone and other terpenoid-quinone biosynthesis: 19, 8
- Pentose phosphate pathway: 19, 16
- Peptide metabolism: 18, 2
- Xenobiotics metabolism: 18, 11
- Valine, leucine, and isoleucine metabolism: 15, 8
- Citric acid cycle: 15, 16
- Glycine, serine, alanine, and threonine metabolism: 15, 17
- NAD metabolism: 15, 13
- Methionine and cysteine metabolism: 14, 13
- Terpenoid backbone biosynthesis: 14, 9
- Lysine metabolism: 13, 17
- Tryptophan metabolism: 13, 21
- Flavonoid, isoflavonoid, and polyphenol metabolism: 13, 9
- Vitamin B6 metabolism: 12, 13
- CoA synthesis: 11, 10
- Purine synthesis: 11, 6
- Miscellaneous: 11, 20
- Vitamin B2 metabolism: 11, 10
- Purine catabolism: 10, 11
- Fatty acid oxidation: 10, 7
- Vitamin B12 metabolism: 10, 1
- Alanine and aspartate metabolism: 10, 10
- Phenylalanine metabolism: 10, 12
- Pyruvate metabolism: 9, 18
- Pyrimidine synthesis: 9, 11
- Glutathione metabolism: 8, 5
- Aminosugar metabolism: 8, 11
- Heme synthesis: 8, 8
- Fructose and mannose metabolism: 8, 10
- Pyrimidine catabolism: 7, 6
- Propanoate metabolism: 7, 10
- Glutamate metabolism: 7, 8
- Thiamine metabolism: 7, 12
- Biotin metabolism: 6, 6
- Pentose and glucuronate interconversions: 6, 7
- Respiration: 6, 6
- Tyrosine metabolism: 5, 6
- Sulfur metabolism: 5, 7
- Urea cycle: 5, 8
- Nucleotide sugar metabolism: 4, 2
- Phenylpropanoid biosynthesis: 4, 2
- Drug metabolism: 4, 1
- Galactose metabolism: 4, 8
- Cholesterol metabolism: 4, 3
- O-glycan degradation: 4, 1
- Vitamin A metabolism: 4, 5
- Beta-alanine metabolism: 3, 4
- N-glycan degradation: 3, 3
- Bile acid metabolism: 3, 1
- Tetrahydrobiopterin metabolism: 3, 3
- Methane metabolism: 3, 2
- Inositol phosphate metabolism: 3, 4
- ROS detoxification: 3, 7
- Ascorbate and aldarate metabolism: 2, 3
- Zeatin biosynthesis: 2, 2
- Aminobenzoate degradation: 2, 2
- Nucleotide salvage pathway: 2, 3
- Atrazine degradation: 2, 2
- Oxidative phosphorylation: 2, 3
- Squalene and cholesterol synthesis: 2, 3
- tRNA Charging: 2, 3
- Glyoxylate and dicarboxylate metabolism: 2, 1
- Selenoamino acid metabolism: 2, 2
- Histidine metabolism: 2, 3
- Taurine and hypotaurine metabolism: 2, 4
- Histone phosphorylation: 2, 4
- Limonene and pinene degradation: 2, 2
- Unassigned: 2, 1
- Benzoate degradation: 1, 1
- Butanoate metabolism: 1, 2
- Carbon fixation pathways in prokaryotes: 1, 2
- Plant polysaccharide degradation: 1, 1
- Transport, extracellular: 1, 0
- C5-branched dibasic acid metabolism: 1, 2
- Geraniol degradation: 1, 2
- Sphingolipid metabolism: 1, 2
- Naphthalene degradation: 1, 1
- Cyanoamino acid metabolism: 1, 2
- Starch and sucrose metabolism: 1, 1
- Isoquinoline alkaloid biosynthesis: 1, 1
- Others: 1, 2
- Bile acid synthesis: 1, 2
- Reactions with no subsystem: 1, 0